One subsystem of C_beijerinckii_791 (DriesClose/Validation-PaRMMoSaHN), a genome-scale metabolic model of an organism or community that the file does not name: 63 reactions and 12 genes.

reaction | equation | compartment | EC | gene rule | PMID
Dodecanoyl-[acyl-carrier protein]:malonyl-CoA C-acyltransferase(decarboxylating, oxoacyl- and enoyl-reducing) | H+ + NADH + (2E)-Dodecenoyl-[acp] → NAD + Dodecanoyl-ACP | cytosol | 1.3.1.9 | HFBJIN_10850 or HFBJIN_10905 | -
dodecanoyl-[acyl-carrier-protein]:malonyl-[acyl-carrier-protein] C-acyltransferase (decarboxylating) | H+ + Dodecanoyl-ACP + Malonyl-acyl-carrierprotein- → CO2 + 3-oxotetradecanoyl-acp + ACP | cytosol | 2.3.1.179, 2.3.1.41 | HFBJIN_05810 or HFBJIN_05830 or HFBJIN_10905 or HFBJIN_20365 | -
(3R)-3-Hydroxytetradecanoyl-[acyl-carrier-protein]:NADP+ oxidoreductase | NADP + HMA ⇌ H+ + NADPH + 3-oxotetradecanoyl-acp | cytosol | 2.3.1.86 | HFBJIN_10905 or HFBJIN_12485 or HFBJIN_17465 or HFBJIN_19930 | -
Dodecanoyl-[acyl-carrier-protein] hydrolase | H2O + Dodecanoyl-ACP → H+ + ACP + ddca | cytosol | 3.1.2.21 | HFBJIN_03300 or HFBJIN_07820 or HFBJIN_24465 | -
(3R)-3-Hydroxybutanoyl-[acyl-carrier-protein] hydro-lyase | (R)-3-Hydroxybutanoyl-[acyl-carrier protein] → H2O + But-2-enoyl-[acyl-carrier protein] | cytosol | 4.2.1.59, 4.2.1.58, 4.2.1.60, 4.2.1.61 | HFBJIN_05840 | -
Butyryl-[acyl-carrier protein]:malonyl-CoA C-acyltransferase(decarboxylating, oxoacyl- and enoyl-reducing) | H+ + NADH + But-2-enoyl-[acyl-carrier protein] → NAD + Butyryl-ACP | cytosol | 1.3.1.9 | HFBJIN_10850 or HFBJIN_10905 | -
butyryl-[acyl-carrier protein]:malonyl-[acyl-carrier-protein] C-acyltransferase (decarboxylating) | H+ + Butyryl-ACP + Malonyl-acyl-carrierprotein- → CO2 + 3-Oxohexanoyl-[acp] + ACP | cytosol | 2.3.1.179, 2.3.1.41 | HFBJIN_05810 or HFBJIN_05830 or HFBJIN_10905 or HFBJIN_20365 | -
(3R)-3-Hydroxyhexanoyl-[acyl-carrier-protein]:NADP+ oxidoreductase | NADP + D-3-Hydroxyhexanoyl-[acp] ⇌ H+ + NADPH + 3-Oxohexanoyl-[acp] | cytosol | 2.3.1.86 | HFBJIN_10905 or HFBJIN_12485 or HFBJIN_17465 or HFBJIN_19930 | -
3-hydroxyacyl-[acyl-carrier-protein] dehydratase (n-C4:0) | (R)-3-Hydroxyacyl-[acyl-carrier protein] ⇌ H2O + But-2-enoyl-[acyl-carrier protein] | cytosol | 4.2.1.59, 4.2.1.58, 4.2.1.60, 4.2.1.61 | HFBJIN_05840 | -
(3R)-3-Hydroxybutanoyl-[acyl-carrier-protein] hydro-lyase | D-3-Hydroxyhexanoyl-[acp] ⇌ H2O + (2E)-Hexenoyl-[acp] | cytosol | 2.3.1.86 | HFBJIN_05840 or HFBJIN_10905 | -
Hexanoyl-[acyl-carrier protein]:malonyl-CoA C-acyltransferase(decarboxylating, oxoacyl- and enoyl-reducing) | H+ + NADH + (2E)-Hexenoyl-[acp] → NAD + Hexanoyl-ACP | cytosol | 1.3.1.9 | HFBJIN_10850 or HFBJIN_10905 | -
hexanoyl-[acyl-carrier protein]:malonyl-[acyl-carrier-protein] C-acyltransferase (decarboxylating) | H+ + Hexanoyl-ACP + Malonyl-acyl-carrierprotein- → CO2 + 3-oxooctanoyl-acp + ACP | cytosol | 2.3.1.179, 2.3.1.41 | HFBJIN_05810 or HFBJIN_05830 or HFBJIN_10905 or HFBJIN_20365 | -
(3R)-3-Hydroxyoctanoyl-[acyl-carrier-protein]:NADP+ oxidoreductase | NADP + (R)-3-Hydroxyoctanoyl-[acyl-carrier protein] ⇌ H+ + NADPH + 3-oxooctanoyl-acp | cytosol | 2.3.1.86 | HFBJIN_10905 or HFBJIN_12485 or HFBJIN_17465 or HFBJIN_19930 | -
(3R)-3-Hydroxypalmitoyl-[acyl-carrier-protein] hydro-lyase | R-3-hydroxypalmitoyl-acyl-carrierprotein- ⇌ H2O + (2E)-Hexadecenoyl-[acp] | cytosol | 2.3.1.86 | HFBJIN_05840 or HFBJIN_10905 | -
Hexadecanoyl-[acyl-carrier protein]:malonyl-CoA C-acyltransferase(decarboxylating, oxoacyl- and enoyl-reducing) | H+ + NADH + (2E)-Hexadecenoyl-[acp] → NAD + hexadecanoyl-acp | cytosol | 1.3.1.9 | HFBJIN_10850 or HFBJIN_10905 | -
trans hexadecenoyl-[acp] reductase | H+ + NADH + (2E)-Hexadecenoyl-[acp] → NAD + Palmitoyl-ACP | cytosol | 1.3.1.9 | HFBJIN_10850 | -
3-oxoacyl-[acyl-carrier-protein] synthase (n-C18:0) | H+ + Malonyl-acyl-carrierprotein- + Palmitoyl-ACP → CO2 + ACP + 3-Oxooctadecanoyl-[acyl-carrier protein] | cytosol | 2.3.1.179, 2.3.1.41 | HFBJIN_05830 or HFBJIN_20365 | -
3-oxoacyl-[acyl-carrier-protein] reductase (n-C18:0) | H+ + NADPH + 3-Oxooctadecanoyl-[acyl-carrier protein] ⇌ NADP + R-3-Hydroxyoctadecanoyl-acyl-carrierprotein- | cytosol | 1.1.1.100 | HFBJIN_12485 or HFBJIN_17465 or HFBJIN_19930 | -
3-hydroxyacyl-[acyl-carrier-protein] dehydratase (n-C18:0) | R-3-Hydroxyoctadecanoyl-acyl-carrierprotein- → H2O + trans-octadec-2-enoyl-[acyl-carrier protein] | cytosol | 4.2.1.59, 4.2.1.58, 4.2.1.60, 4.2.1.61 | HFBJIN_05840 | -
(3R)-3-Hydroxybutanoyl-[acyl-carrier-protein] hydro-lyase | (R)-3-Hydroxyoctanoyl-[acyl-carrier protein] → H2O + (2E)-Octenoyl-[acp] | cytosol | 2.3.1.86 | HFBJIN_05840 or HFBJIN_10905 | -
Octanoyl-[acyl-carrier protein]:malonyl-CoA C-acyltransferase(decarboxylating, oxoacyl- and enoyl-reducing) | H+ + NADH + (2E)-Octenoyl-[acp] → NAD + Octanoyl-ACP | cytosol | 1.3.1.9 | HFBJIN_10850 or HFBJIN_10905 | -
Octanoyl-[acyl-carrier protein]:malonyl-[acyl-carrier-protein] C-acyltransferase (decarboxylating) | H+ + Octanoyl-ACP + Malonyl-acyl-carrierprotein- → CO2 + 3-oxodecanoyl-acp + ACP | cytosol | 2.3.1.179, 2.3.1.41 | HFBJIN_05810 or HFBJIN_05830 or HFBJIN_10905 or HFBJIN_20365 | -
(3R)-3-Hydroxydecanoyl-[acyl-carrier-protein]:NADP+ oxidoreductase | H+ + NADPH + 3-oxodecanoyl-acp → NADP + (R)-3-Hydroxydecanoyl-[acyl-carrier protein] | cytosol | 2.3.1.86 | HFBJIN_10905 or HFBJIN_12485 or HFBJIN_17465 or HFBJIN_19930 | -
(3R)-3-Hydroxybutanoyl-[acyl-carrier-protein] hydro-lyase | (R)-3-Hydroxydecanoyl-[acyl-carrier protein] ⇌ H2O + (2E)-Decenoyl-[acp] | cytosol | 2.3.1.86 | HFBJIN_05840 or HFBJIN_10905 | -
Decanoyl-[acyl-carrier protein]:malonyl-CoA C-acyltransferase(decarboxylating, oxoacyl- and enoyl-reducing) | H+ + NADH + (2E)-Decenoyl-[acp] → NAD + Decanoyl-ACP | cytosol | 1.3.1.9 | HFBJIN_10850 or HFBJIN_10905 | -
Decanoyl-[acyl-carrier protein]:malonyl-[acyl-carrier-protein] C-acyltransferase (decarboxylating) | H+ + Decanoyl-ACP + Malonyl-acyl-carrierprotein- → CO2 + 3-oxododecanoyl-acp + ACP | cytosol | 2.3.1.179, 2.3.1.41 | HFBJIN_05810 or HFBJIN_05830 or HFBJIN_10905 or HFBJIN_20365 | -
(3R)-3-Hydroxydodecanoyl-[acyl-carrier-protein]:NADP+ oxidoreductase | NADP + D-3-Hydroxydodecanoyl-[acp] ⇌ H+ + NADPH + 3-oxododecanoyl-acp | cytosol | 2.3.1.86 | HFBJIN_10905 or HFBJIN_12485 or HFBJIN_17465 or HFBJIN_19930 | -
fatty-acyl-ACP hydrolase | H2O + Decanoyl-ACP → H+ + ACP + Decanoate | cytosol | 3.1.2.14 | - | -
fatty-acyl-ACP hydrolase | H2O + Octanoyl-ACP → H+ + ACP + octanoate | cytosol | 3.1.2.14 | - | -
(3R)-3-Hydroxypalmitoyl-[acyl-carrier-protein] hydro-lyase | HMA ⇌ H2O + (2E)-Tetradecenoyl-[acp] | cytosol | 2.3.1.86 | HFBJIN_05840 or HFBJIN_10905 | -
Tetradecanoyl-[acyl-carrier protein]:malonyl-CoA C-acyltransferase(decarboxylating, oxoacyl- and enoyl-reducing) | H+ + NADH + (2E)-Tetradecenoyl-[acp] → NAD + Myristoyl-ACP | cytosol | 1.3.1.9 | HFBJIN_10850 or HFBJIN_10905 | -
Tetradecanoyl-[acyl-carrier protein]:malonyl-[acyl-carrier-protein] C-acyltransferase (decarboxylating) | H+ + Myristoyl-ACP + Malonyl-acyl-carrierprotein- → CO2 + 3-oxohexadecanoyl-acp + ACP | cytosol | 2.3.1.179, 2.3.1.41 | HFBJIN_05810 or HFBJIN_05830 or HFBJIN_10905 or HFBJIN_20365 | -
(3R)-3-Hydroxypalmitoyl-[acyl-carrier-protein]:NADP+ oxidoreductase | NADP + R-3-hydroxypalmitoyl-acyl-carrierprotein- ⇌ H+ + NADPH + 3-oxohexadecanoyl-acp | cytosol | 2.3.1.86 | HFBJIN_10905 or HFBJIN_12485 or HFBJIN_17465 or HFBJIN_19930 | -
fatty-acyl-ACP hydrolase | H2O + Myristoyl-ACP → H+ + ACP + Myristic acid | cytosol | 3.1.2.14 | - | -
(3R)-3-Hydroxybutanoyl-[acyl-carrier protein]:NADP+ oxidoreductase | NADP + (R)-3-Hydroxybutanoyl-[acyl-carrier protein] ⇌ H+ + NADPH + Acetoacetyl-ACP | cytosol | 2.3.1.86 | HFBJIN_10905 or HFBJIN_12485 or HFBJIN_17465 or HFBJIN_19930 | -
acyl-[acyl-carrier-protein]:NAD+ oxidoreductase | H+ + NADH + trans-2,3-Dehydroacyl-[acyl-carrier protein] → NAD + Acyl-[acyl-carrier protein] | cytosol | 1.3.1.9 | HFBJIN_10850 | -
(3R)-3-Hydroxypalmitoyl-[acyl-carrier protein] hydro-lyase | R-3-hydroxypalmitoyl-acyl-carrierprotein- ⇌ H2O + 2-Hexadecenoyl-[acyl-carrier protein] | cytosol | 4.2.1.59, 4.2.1.58, 4.2.1.60, 4.2.1.61 | HFBJIN_05840 | -
rxn07579 | H+ + NADH + (2E)-Octadecenoyl-[acp] → NAD + Stearoyl-[acyl-carrier protein] | cytosol | 1.3.1.9 | HFBJIN_10850 | -
RXN-9548 | H2O + Stearoyl-[acyl-carrier protein] → H+ + ACP + ocdca | cytosol | 3.1.2.14 | - | -
3-oxoacyl-[acyl-carrier-protein] synthase (n-C12:1) | H+ + Malonyl-acyl-carrierprotein- + cis-dec-3-enoyl-[acyl-carrier protein] → CO2 + ACP + 3-oxo-cis-dodec-5-enoyl-[acyl-carrier protein] | cytosol | 2.3.1.179, 2.3.1.41 | HFBJIN_05830 or HFBJIN_20365 | -
3-oxoacyl-[acyl-carrier-protein] reductase (n-C12:1) | H+ + NADPH + 3-oxo-cis-dodec-5-enoyl-[acyl-carrier protein] ⇌ NADP + (R)-3-hydroxy-cis-dodec-5-enoyl-[acyl-carrier protein] | cytosol | 1.1.1.100 | HFBJIN_12485 or HFBJIN_17465 or HFBJIN_19930 | -
3-hydroxyacyl-[acyl-carrier-protein] dehydratase (n-C12:1) | (R)-3-hydroxy-cis-dodec-5-enoyl-[acyl-carrier protein] → H2O + trans-3-cis-5-dodecenoyl-[acyl-carrier protein] | cytosol | 4.2.1.59, 4.2.1.58, 4.2.1.60, 4.2.1.61 | HFBJIN_05840 | -
enoyl-[acyl-carrier-protein] reductase (NADH) (n-C12:1) | H+ + NADH + trans-3-cis-5-dodecenoyl-[acyl-carrier protein] ⇌ NAD + cis-dodec-5-enoyl-[acyl-carrier protein] | cytosol | 1.3.1.9 | HFBJIN_10850 | -
3-oxoacyl-[acyl-carrier-protein] synthase (n-C14:1) | H+ + Malonyl-acyl-carrierprotein- + cis-dodec-5-enoyl-[acyl-carrier protein] → CO2 + ACP + 3-oxo-cis-myristol-7-eoyl-[acyl-carrier protein] | cytosol | 2.3.1.179, 2.3.1.41 | HFBJIN_05830 or HFBJIN_20365 | -
3-oxoacyl-[acyl-carrier-protein] reductase (n-C14:1) | H+ + NADPH + 3-oxo-cis-myristol-7-eoyl-[acyl-carrier protein] ⇌ NADP + (R)-3-hydroxy-cis-myristol-7-eoyl-[acyl-carrier protein] | cytosol | 1.1.1.100 | HFBJIN_12485 or HFBJIN_17465 or HFBJIN_19930 | -
3-hydroxyacyl-[acyl-carrier-protein] dehydratase (n-C14:1) | (R)-3-hydroxy-cis-myristol-7-eoyl-[acyl-carrier protein] → H2O + trans-3-cis-7-myristoleoyl-[acyl-carrier protein] | cytosol | 4.2.1.59, 4.2.1.58, 4.2.1.60, 4.2.1.61 | HFBJIN_05840 | -
enoyl-[acyl-carrier-protein] reductase (NADH) (n-C14:1) | H+ + NADH + trans-3-cis-7-myristoleoyl-[acyl-carrier protein] ⇌ NAD + Tetradecenoyl-ACP | cytosol | 1.3.1.9 | HFBJIN_10850 | -
3-oxoacyl-[acyl-carrier-protein] synthase (n-C16:1) | H+ + Malonyl-acyl-carrierprotein- + Tetradecenoyl-ACP → CO2 + ACP + 3-oxo-cis-palm-9-eoyl-[acyl-carrier protein] | cytosol | 2.3.1.179, 2.3.1.41 | HFBJIN_05830 or HFBJIN_20365 | -
3-oxoacyl-[acyl-carrier-protein] reductase (n-C16:1) | H+ + NADPH + 3-oxo-cis-palm-9-eoyl-[acyl-carrier protein] ⇌ NADP + (R)-3-hydroxy-cis-palm-9-eoyl-[acyl-carrier protein] | cytosol | 1.1.1.100 | HFBJIN_12485 or HFBJIN_17465 or HFBJIN_19930 | -
3-hydroxyacyl-[acyl-carrier-protein] dehydratase (n-C16:1) | (R)-3-hydroxy-cis-palm-9-eoyl-[acyl-carrier protein] → H2O + trans-3-cis-9-palmitoleoyl-[acyl-carrier protein] | cytosol | 4.2.1.59, 4.2.1.58, 4.2.1.60, 4.2.1.61 | HFBJIN_05840 | -
enoyl-[acyl-carrier-protein] reductase (NADH) (n-C16:1) | H+ + NADH + trans-3-cis-9-palmitoleoyl-[acyl-carrier protein] ⇌ NAD + Hexadecenoyl-ACP | cytosol | 1.3.1.9 | HFBJIN_10850 | -
3-oxoacyl-[acyl-carrier-protein] synthase (n-C18:1) | H+ + Malonyl-acyl-carrierprotein- + Hexadecenoyl-ACP → CO2 + ACP + 3-oxo-cis-vacc-11-enoyl-[acyl-carrier protein] | cytosol | 2.3.1.179, 2.3.1.41 | HFBJIN_05830 or HFBJIN_20365 | -
3-oxoacyl-[acyl-carrier-protein] reductase (n-C18:1) | H+ + NADPH + 3-oxo-cis-vacc-11-enoyl-[acyl-carrier protein] ⇌ NADP + (R)-3-hydroxy-cis-vacc-11-enoyl-[acyl-carrier protein] | cytosol | 1.1.1.100 | HFBJIN_12485 or HFBJIN_17465 or HFBJIN_19930 | -
3-hydroxyacyl-[acyl-carrier-protein] dehydratase (n-C18:1) | (R)-3-hydroxy-cis-vacc-11-enoyl-[acyl-carrier protein] → H2O + trans-3-cis-11-vacceoyl-[acyl-carrier protein] | cytosol | 4.2.1.59, 4.2.1.58, 4.2.1.60, 4.2.1.61 | HFBJIN_05840 | -
enoyl-[acyl-carrier-protein] reductase (NADH) (n-C18:1) | H+ + NADH + trans-3-cis-11-vacceoyl-[acyl-carrier protein] ⇌ NAD + Octadecenoyl-ACP | cytosol | 1.3.1.9 | HFBJIN_10850 | -
fatty-acyl-ACP hydrolase | H2O + Octadecanoyl-ACP → H+ + ACP + ocdca | cytosol | 3.1.2.14 | - | -
b-ketoacyl synthetase (Iso-C14:0) | 12 H+ + 8 NADPH + 4 Malonyl-acyl-carrierprotein- + Iso-C6:0 ACP → 4 H2O + 4 CO2 + 8 NADP + 4 ACP + Iso-C14:0 ACP | cytosol | 2.3.1.179, 2.3.1.41 | HFBJIN_05830 or HFBJIN_20365 | -
b-ketoacyl synthetase (Iso-C15:0) | 12 H+ + 8 NADPH + 4 Malonyl-acyl-carrierprotein- + Iso-C7:0 ACP → 4 H2O + 4 CO2 + 8 NADP + 4 ACP + iso-C15:0 ACP | cytosol | 2.3.1.179, 2.3.1.41 | HFBJIN_05830 or HFBJIN_20365 | -
b-ketoacyl synthetase (C15:0) | 15 H+ + 10 NADPH + 5 Malonyl-acyl-carrierprotein- + Fatty Acid (n-C5:0 ACP) → 5 H2O + 5 CO2 + 10 NADP + 5 ACP + pentadecanoyl-ACP (n-C15:0ACP) | cytosol | 2.3.1.179, 2.3.1.41 | HFBJIN_05830 or HFBJIN_20365 | -
b-ketoacyl synthetase (Iso-C16:0) | 15 H+ + 10 NADPH + 5 Malonyl-acyl-carrierprotein- + Iso-C6:0 ACP → 5 H2O + 5 CO2 + 10 NADP + 5 ACP + Iso-C16:0 ACP | cytosol | 2.3.1.179, 2.3.1.41 | HFBJIN_05830 or HFBJIN_20365 | -
b-ketoacyl synthetase (C17:0) | 18 H+ + 12 NADPH + 6 Malonyl-acyl-carrierprotein- + Fatty Acid (n-C5:0 ACP) → 6 H2O + 6 CO2 + 12 NADP + 6 ACP + heptadecanoyl-ACP (n-C17:0ACP) | cytosol | 2.3.1.179, 2.3.1.41 | HFBJIN_05830 or HFBJIN_20365 | -
MALONYL-ACPDECARBOX-RXN | H+ + Malonyl-acyl-carrierprotein- → CO2 + Acetyl-ACP | cytosol | 2.3.1.179, 2.3.1.41 | HFBJIN_05830 or HFBJIN_20365 | -
Acyl-[acyl-carrier-protein]:malonyl-[acyl-carrier-protein] C-acyltransferase (decarboxylating) | H+ + Malonyl-acyl-carrierprotein- + Acetyl-ACP → CO2 + Acetoacetyl-ACP + ACP | cytosol | 2.3.1.179, 2.3.1.41 | HFBJIN_05810 or HFBJIN_05830 or HFBJIN_10905 or HFBJIN_20365 | -

Genes: HFBJIN_10850, HFBJIN_10905, HFBJIN_05840, HFBJIN_12485, HFBJIN_17465, HFBJIN_19930, HFBJIN_05810, HFBJIN_05830, HFBJIN_20365, HFBJIN_03300, HFBJIN_07820, HFBJIN_24465

Subsystem: palmitoleate biosynthesis I (from (5Z)-dodec-5-enoate)